# Cardiolipin Biosynthesis CL(18:4(6Z,9Z,12Z,15Z)/18:4(6Z,9Z,12Z,15Z)/20:5(5Z,8Z,11Z,14Z,17Z)/18:4(6Z,9Z,12Z,15Z)) (SMP0660752)

Organism: Rattus norvegicus
Category: Metabolite Pathway / Metabolic

## Summary
Cardiolipin (CL) is an important component of the inner mitochondrial membrane where it constitutes about 20% of the total lipid composition. It is essential for the optimal function of numerous enzymes that are involved in mitochondrial energy metabolism (Wikipedia). Cardiolipin biosynthesis occurs mainly in the mitochondria, but there also exists an alternative synthesis route for CDP-diacylglycerol that takes place in the endoplasmic reticulum. This second route may supplement this pathway. All membrane-localized enzymes are coloured dark green in the image. First, dihydroxyacetone phosphate (or glycerone phosphate) from glycolysis is used by the cytosolic enzyme glycerol-3-phosphate dehydrogenase [NAD(+)] to synthesize sn-glycerol 3-phosphate. Second, the mitochondrial outer membrane enzyme glycerol-3-phosphate acyltransferase esterifies an acyl-group to the sn-1 position of sn-glycerol 3-phosphate to form 1-acyl-sn-glycerol 3-phosphate (lysophosphatidic acid or LPA). Third, the enzyme 1-acyl-sn-glycerol-3-phosphate acyltransferase converts LPA into phosphatidic acid (PA or 1,2-diacyl-sn-glycerol 3-phosphate) by esterifying an acyl-group to the sn-2 position of the glycerol backbone. PA is then transferred to the inner mitochondrial membrane to continue cardiolipin synthesis. Fourth, magnesium-dependent phosphatidate cytidylyltransferase catalyzes the conversion of PA into CDP-diacylglycerol. Fifth, CDP-diacylglycerol--glycerol-3-phosphate 3-phosphatidyltransferase synthesizes phosphatidylglycerophosphate (PGP). Sixth, phosphatidylglycerophosphatase and protein-tyrosine phosphatase dephosphorylates PGP to form phosphatidylglycerol (PG). Last, cardiolipin synthase catalyzes the synthesis of cardiolipin by transferring a phosphatidyl group from a second CDP-diacylglycerol to PG. It requires a divalent metal cation cofactor.

## References
PMID 15057822, PMID 22673903, PMID 15489334, PMID 15632090